# Nucleotide metabolism - Vogesella sp. LIG4
KEGG pathway vol01232
Organism: Vogesella sp. LIG4
Projected from a reference pathway through KEGG orthologs, so not all of it need apply to this organism.
Only part of this genome's gene assignments is listed here.
Class: Pathway map

## Reactions
  UTP => CTP. ATP + UTP + Ammonia <=> ADP + Orthophosphate + CTP (R00571, EC 6.3.4.2). Catalysed by CTP synthase: PSELUDRAFT_0149.
  UTP => CTP. ATP + UTP + L-Glutamine + H2O <=> ADP + Orthophosphate + CTP + L-Glutamate (R00573, EC 6.3.4.2). Catalysed by CTP synthase: PSELUDRAFT_0149.
  Adenine <=> AMP. AMP + Diphosphate <=> Adenine + 5-Phospho-alpha-D-ribose 1-diphosphate (R00190, EC 2.4.2.7). Catalysed by adenine phosphoribosyltransferase: PSELUDRAFT_1778.
